mycobactin biosynthesis in an organism or community that the file does not name
Subsystem of B_thetaiotaomicron_VPI5482 (cumbof/muODE), a genome-scale metabolic model of an organism or community that the file does not name. It holds 5 reactions and 4 genes.

- Malonyl-CoA + ACP -> CoA + Malonyl-acyl-carrierprotein- in the cytosol. Malonyl-CoA:[acyl-carrier-protein] S-malonyltransferase (EC 2.3.1.85, 2.3.1.86), encoded by NC_004663_1_2842 or NC_004663_1_3641 or NC_004663_1_3855 or NC_004663_1_810.
- ATP + ACP + Myristic acid -> H+ + AMP + PPi + Myristoyl-ACP in the cytosol. myristate-[acyl-carrier-protein] ligase (EC 6.2.1.20), encoded by NC_004663_1_3641.
- ATP + ACP + ddca -> H+ + AMP + PPi + Dodecanoyl-ACP in the cytosol. laurate-[acyl-carrier-protein] ligase (EC 6.2.1.20), encoded by NC_004663_1_3641.
- ATP + ACP + Decanoate -> H+ + AMP + PPi + Decanoyl-ACP in the cytosol. acyl-[acyl-carrier-protein] synthetase  (n-C10:0) (EC 6.2.1.20), encoded by NC_004663_1_3641.
- ATP + ACP + octanoate -> H+ + AMP + PPi + Octanoyl-ACP in the cytosol. acyl-[acyl-carrier-protein] synthetase  (n-C8:0) (EC 6.2.1.20), encoded by NC_004663_1_3641.

Genes: NC_004663_1_2842, NC_004663_1_3641, NC_004663_1_3855, NC_004663_1_810